Erysipelothrix_0 (cgj-tang/MAMBO_MCMC_run): Exchange and demand reactions
Organism: Erysipelothrix rhusiopathiae ATCC 19414
87 reactions.

Boundary reactions, extracellular_0, both ways: Galactose; L-methionine R-oxide; Pb; L-alanylglycine; ala-L-Thr-L; ala-L-glu-L; Salicin; Cd2+; GLUM; D-Fructose; Glycerol-3-phosphate; H2O; Cu2+; D-Mannitol; H+; L-Leucine; Cys-Gly; L-Arginine; Ornithine; Maltose; Gly-Met; Phosphate; L-Methionine; Zn2+; ala-L-asp-L; Sucrose; L-Isoleucine; Dulcose; Gly-Phe; Ferrichrome; D-Methionine; N-Acetyl-D-glucosamine; Butyro-betaine; Gly-Cys; Ursin; Gly-Gln; Riboflavin; L-Arabinose; Sorbitol; Mg; D-Mannose; Thyminose; BET; L-Tryptophan; Formate; Gly-Tyr; fe3; Co2+; ARSENOBETAINE; L-Methionine S-oxide; Hg2+; Ala-Leu; gly-asp-L; D-Glucose; Na+; TRHL; D-Ribose; HYXN; crotonobetaine; gly-pro-L; Gly-Leu; K+; Mn2+; O2; gly-glu-L; L-Valine; Ala-Gln; Uracil; met-L-ala-L; gly-asn-L; Ala-His; CELB; CO2; Ca2+; Cl-; meso-2,6-Diaminopimelate; ocdca; Sulfate; PAN; Nicotinamide ribonucleotide; Folate; Menaquinone 7; L-Lysine; Heme; Spermidine; Thiamin.

Boundary reactions, cytosol_0, both ways: Biomass.